thiamine salvage II in an organism or community that the file does not name
Subsystem of genome6 (anttonalberdi/metadeep), a genome-scale metabolic model of an organism or community that the file does not name. It holds 3 reactions and 4 genes.
The model file names no subsystems; reactions are grouped by the subsystem or pathway that their identifiers have in BiGG, VMH, KEGG or MetaCyc, so a group may be only a fragment of its pathway.

1. hydroxymethylpyrimidine kinase (OHMETPYRKIN-RXN)
   ATP + 4-amino-2-methyl-5-pyrimidinemethanol → H+ + ADP + 4-amino-2-methyl-5-(phosphooxymethyl)pyrimidine  (cytosol)
   Genes: NODE_133_length_83650_cov_31.370740_41

2. hydroxyethylthiazole kinase (THIAZOLSYN3-RXN)
   ATP + 5-(2-hydroxyethyl)-4-methylthiazole → H+ + ADP + 4-methyl-5-(2-phosphooxyethyl)thiazole  (cytosol)
   Genes: NODE_133_length_83650_cov_31.370740_38

3. thiamine phosphate synthase (THI-P-SYN-RXN)
   4-methyl-5-(2-phosphooxyethyl)thiazole + 4-amino-2-methyl-5-(diphosphooxymethyl)pyrimidine + H+ → thiamine phosphate + diphosphate  (cytosol)
   Genes: (NODE_83_length_98646_cov_32.917913_47) or (NODE_133_length_83650_cov_31.370740_39)

Genes: NODE_133_length_83650_cov_31.370740_41, NODE_83_length_98646_cov_32.917913_47, NODE_133_length_83650_cov_31.370740_39, NODE_133_length_83650_cov_31.370740_38